Folate metabolism in Bacillus amyloliquefaciens DSM7
Subsystem of AGORA2 Bacillus amyloliquefaciens DSM7, a genome-scale metabolic model of Bacillus amyloliquefaciens DSM7, version 2.01. It holds 31 reactions and 29 genes.

- chorismate + L-glutamine → 4-amino-4-deoxychorismate + L-glutamate in the cytosol. 4-amino-4-deoxychorismate synthase (EC 2.6.1.85), encoded by 692420.6.78_22.peg or 692420.6.79_21.peg.
- 4-amino-4-deoxychorismate → 4-Aminobenzoate + H+ + Pyruvate in the cytosol. 4-aminobenzoate synthase (EC 4.1.3.38), encoded by 692420.6.80.peg.
- 2-Amino-4-hydroxy-6-hydroxymethyl-7,8-dihydropteridine + 4-Aminobenzoate → Dihydropteroate + H2O in the cytosol. dihydropteroate synthase (EC 2.5.1.15), encoded by g.2986.peg.4102.
- ATP + Dihydropteroate + L-glutamate → ADP + 7,8-Dihydrofolate + H+ + phosphate in the cytosol. dihydrofolate synthase (EC 6.3.2.12), encoded by 692420.6.2812_11_19.peg.
- 7,8-Dihydrofolate + NADP+ ⇌ Folate + NADPH in the cytosol. dihydrofolate reductase (EC 1.5.1.3), encoded by g.2986.peg.1196 or g.2986.peg.2167.
- 7,8-Dihydrofolate + H+ + NADPH ⇌ NADP+ + 5,6,7,8-Tetrahydrofolate in the cytosol. Dihydrofolate Reductase (EC 1.5.1.3), encoded by 692420.6.2244_12.peg or 692420.6.3542_12.peg.
- ATP + 4 L-glutamate + 5,6,7,8-Tetrahydrofolate → pentaglutamyl folate (THF) + ADP + 3 H2O + H+ + phosphate in the cytosol. Folylpolyglutamate Synthetase (EC 6.3.2.17), encoded by 692420.6.peg.2812.
- ATP + L-glutamate + 5,6,7,8-Tetrahydrofolate → ADP + H+ + phosphate + Tetrahydrofolyl-[Glu](2) in the cytosol. TetrahydrofolateL-glutamate gamma-ligase (ADP-forming) (EC 6.3.2.17), encoded by 692420.6.2812_11_19.peg.
- 5-Formiminotetrahydrofolate + L-glutamate ⇌ N-Formimidoyl-L-glutamate + H+ + 5,6,7,8-Tetrahydrofolate in the cytosol. Glutamate formiminotransferase (EC 2.1.2.5) @ Glutamate formyltransferase, encoded by g.2986.peg.841.
- Glycine + NAD+ + 5,6,7,8-Tetrahydrofolate → CO2 + 5,10-Methylenetetrahydrofolate + NADH + Ammonium in the cytosol. Glycine Cleavage System (EC 2.1.2.10), encoded by g.2986.peg.3893.
- 5-Methyltetrahydrofolate + NADP+ ⇌ 2 H+ + 5,10-Methylenetetrahydrofolate + NADPH in the cytosol. methylenetetrahydrofolate reductase NADPH2 (EC 1.5.1.20), encoded by g.2986.peg.603.
- 5,10-Methylenetetrahydrofolate + NADP+ ⇌ 5,10-Methenyltetrahydrofolate + NADPH in the cytosol. Methylenetetrahydrofolate Dehydrogenase (NADP) (EC 1.5.1.5), encoded by (g.2986.peg.1968) and (g.2986.peg.1968).
- 5-formyltetrahydrofolate(2-) + H+ ⇌ H2O + 5,10-Methenyltetrahydrofolate in the cytosol. aminomethyltransferase, encoded by g.2986.peg.3893.
- H2O + 5,10-Methenyltetrahydrofolate ⇌ 10-Formyltetrahydrofolate + H+ in the cytosol. Methenyltetrahydrofolate Cyclohydrolase (EC 3.5.4.9), encoded by (g.2986.peg.1968) and (g.2986.peg.1968).
- 10-Formyltetrahydrofolate + ATP + 4 L-glutamate → 10-formyltetrahydrofolate-[Glu](5) + ADP + 3 H2O + H+ + phosphate in the cytosol. Folylpolyglutamate Synthetase (10Fthf) (EC 6.3.2.17), encoded by (g.2986.peg.2557) and (g.2986.peg.2557).
- 10-Formyltetrahydrofolate + H2O → Formate + H+ + 5,6,7,8-Tetrahydrofolate in the cytosol. formyltetrahydrofolate deformylase (EC 3.5.1.10), encoded by g.2986.peg.202.
- 4-Aminobenzoate + 6-hydroxymethyl-dihydropterin pyrophosphate → Dihydropteroate + Diphosphate in the cytosol. dihydropteroate synthase (EC 2.5.1.15), encoded by 692420.6.peg.81.
- 2-Amino-4-hydroxy-6-hydroxymethyl-7,8-dihydropteridine diphosphate + 4-Aminobenzoate → Dihydropteroate + Diphosphate in the cytosol. dihydropteroate synthase (EC 2.5.1.15), encoded by 692420.6.81.peg.
- 7,8-dihydroneopterin 3-triphosphate(4-) + 3 H2O → Dihydroneopterin + 2 H+ + 3 phosphate in the cytosol. alkaline phosphatase (Dihydroneopterin) (EC 3.1.3.1), encoded by g.2986.peg.248.
- Dihydroneopterin → 2-Amino-4-hydroxy-6-hydroxymethyl-7,8-dihydropteridine + glycolaldehyde in the cytosol. dihydroneopterin aldolase (EC 4.1.2.25), encoded by 692420.6.82_7.peg.
- 2-Amino-4-hydroxy-6-hydroxymethyl-7,8-dihydropteridine + ATP → 2-Amino-4-hydroxy-6-hydroxymethyl-7,8-dihydropteridine diphosphate + AMP + H+ in the cytosol. 2-amino-4-hydroxy-6-hydroxymethyldihydropteridine diphosphokinase (EC 2.7.6.3), encoded by 692420.6.2346_1.peg or 692420.6.83.peg.
- Dihydroneopterin → 6-hydroxymethyl dihydropterin + glycolaldehyde in the cytosol. dihydroneopterin aldolase (EC 4.1.2.25), encoded by 692420.6.peg.82.
- 6-hydroxymethyl dihydropterin + ATP → 6-hydroxymethyl-dihydropterin pyrophosphate + AMP + H+ in the cytosol. 6-hydroxymethyl-dihydropterin pyrophosphokinase (EC 2.7.6.3), encoded by 692420.6.peg.83.
- meso-2,6-Diaminoheptanedioate + H2O + NADP+ ⇌ H+ + L-2-Amino-6-oxopimelate + NADPH + Ammonium in the cytosol. Meso-diaminopimelate D-dehydrogenase (EC 1.4.1.16), encoded by 692420.6.2406.peg.
- 7,8-dihydroneopterin 3-triphosphate(4-) + H2O → Dihydroneopterin monophosphate + H+ + Diphosphate in the cytosol. Dihydroneopterin triphosphate pyrophosphatase (EC 3.6.1.-), no gene assigned.
- Dihydroneopterin monophosphate + H2O → Dihydroneopterin + phosphate in the cytosol. Dihydroneopterin monophosphate dephosphorylase (EC 3.6.1.-), no gene assigned.
- 5-formyltetrahydrofolate(2-) + ATP → ADP + 5,10-Methenyltetrahydrofolate + phosphate in the cytosol. 5-Formethyltetrahydrofolate Cyclo-Ligase (EC 6.3.3.2), encoded by g.2986.peg.1076.
- GTP + H2O → Formamidopyrimidine nucleoside triphosphate in the cytosol. GTP 7, 8-8, 9-Dihydrolase (EC 3.5.4.16), encoded by ((g.2986.peg.1260)) or ((g.2986.peg.3165 or g.2986.peg.641)).
- Formamidopyrimidine nucleoside triphosphate + H2O → 2,5-Diaminopyrimidine nucleoside triphosphate + Formate + H+ in the cytosol. Formamidopyrimidine Nucleoside Triphosphate 7, 8-8, 9-Dihydrolase (EC 3.5.4.16), encoded by ((g.2986.peg.1260)) or ((g.2986.peg.3165 or g.2986.peg.641)).
- 2,5-Diaminopyrimidine nucleoside triphosphate → 2,5-Diamino-6-(5-triphosphoryl-3,4-trihydroxy-2-oxopentyl)- amino-4-oxopyrimidine in the cytosol. GTP 7, 8-8, 9-Dihydrolase (EC 3.5.4.16), encoded by ((g.2986.peg.1260)) or ((g.2986.peg.641 or g.2986.peg.3165)).
- 7,8-dihydroneopterin 3-triphosphate(4-) + H2O → 2,5-Diamino-6-(5-triphosphoryl-3,4-trihydroxy-2-oxopentyl)- amino-4-oxopyrimidine in the cytosol. 2-Amino-4-Hydroxy-6- (Erythro-1, 2, 3-Trihydroxypropyl) Dihydropteridine Triphosphate 7, 8-8, 9-Dihydrolase (EC 3.5.4.16), encoded by ((g.2986.peg.1260)) or ((g.2986.peg.3165 or g.2986.peg.641)).